1328.24 (emmamglass/PATHGENN): Cysteine and methionine metabolism
Organism: Streptococcus anginosus
26 reactions and 27 genes.
The model file names no subsystems; reactions are grouped by the subsystem or pathway that their identifiers have in BiGG, VMH, KEGG or MetaCyc, so a group may be only a fragment of its pathway.
Gene identifiers with a prefix, such as sans:DK43_06915, appear to be sequence matches in KEGG and can belong to other species.

reaction | equation | compartment | EC | gene rule | PMID
Homoserine O-Succinyltransferase | Succinyl-CoA + L-Homoserine => O-Succinyl-L-homoserine + CoA | cytosol | 2.3.1.46 | sans:DK43_06915 | -
METBALT-RXN | H2O + O-Succinyl-L-homoserine => NH3 + Succinate + H+ + 2-Oxobutyrate | cytosol | 2.5.1.48, 4.3.1.- | sans:DK43_07855 | -
O-Succinylhomoserine (Thiol)-Lyase | L-Cysteine + O-Succinyl-L-homoserine => Succinate + H+ + (2R)-2-azaniumyl-4-{[(2R)-2-azaniumyl-2-carboxylatoethyl]sulfanyl}butanoate | cytosol | 2.5.1.48, 4.2.99.9 | sans:DK43_07855 | -
Beta-cystathionase | (2R)-2-azaniumyl-4-{[(2R)-2-azaniumyl-2-carboxylatoethyl]sulfanyl}butanoate + H2O => NH3 + Pyruvate + Homocysteine | cytosol | 4.4.1.8 | sans:DK43_07850 | -
L-Cystine L-Cysteine-Lyase (Deaminating) | L-Cystine + H2O <=> Thiocysteine + NH3 + Pyruvate | cytosol | 4.4.1.1, 4.4.1.8 | sans:DK43_07850 | -
3-Mercaptopyruvate:cyanide sulfurtransferase | Mercaptopyruvate + Sulfite <=> Pyruvate + H2S2O3 | cytosol | 2.8.1.2 | frc:KX01_414 | -
5-Methyltetrahydrofolate:L-homocysteine S-methyltransferase | Homocysteine + 5-Methyltetrahydrofolate <=> L-Methionine + Tetrahydrofolate | cytosol | 2.1.1.13 | daa:AKL17_2636 | -
L-methionine:oxidized-thioredoxin S-oxidoreductase | H2O + L-Methionine + trdox <=> L-Methionine S-oxide + trdrd | cytosol | 1.8.4.13, 1.8.4.14 | sans:DK43_04965 | -
Methionine Adenosyltransferase | H2O + ATP + L-Methionine => Phosphate + PPi + S-Adenosyl-L-methionine + H+ | cytosol | 2.5.1.6 | sans:DK43_05880 | -
DNA (cytosine-5-)-methyltransferase | DNA cytosine + S-Adenosyl-L-methionine <=> DNA 5-methylcytosine + S-Adenosyl-homocysteine + H+ | cytosol | 2.1.1.37 | dsw:QR90_05065 or esg:EsVE80_06890 or blau:DQQ01_14690 or aarg:Aargi30884_20100 | -
S-Adenosyl-L-homocysteine homocysteinylribohydrolase | S-Adenosyl-homocysteine + H2O <=> S-Ribosylhomocysteine + Adenine | cytosol | 3.2.2.9 | sans:DK43_07510 or bbe:BBR47_41630 | -
5'-methylthioadenosine nucleosidase | 5-Methylthioadenosine + H2O <=> 5-Methylthio-D-ribose + Adenine | cytosol | 3.2.2.16, 3.2.2.9 | sans:DK43_07510 or bbe:BBR47_41630 | -
S-(5-deoxy-D-ribos-5-yl)-L-homocysteine homocysteine-lyase[(4S)-4,5-dihydroxypentan-2,3-dione-forming] | S-Ribosylhomocysteine => N-(3-Oxododecanoyl)homoserine lactone + Homocysteine | cytosol | 4.4.1.21 | sans:DK43_08230 | -
5-Methyltetrahydropteroyltriglutamate---Homocysteine S-Methyltransferase | Homocysteine + 5-Methyltetrahydropteroyltri-L-glutamate => L-Methionine + Tetrahydropteroyltri-L-glutamate | cytosol | 2.1.1.14 | sans:DK43_01650 or sans:DK43_01565 | -
2-keto-4-methylthiobutyrate transamination | 4-methylthio 2-oxobutyrate + L-Glutamate <=> 2-Oxoglutarate + L-Methionine | cytosol | 2.6.1.5, 2.6.1.57 | mdv:C5Q96_00430 | -
O3-acetyl-L-serine:L-homocysteine S-(2-amino-2-carboxyethyl)transferase | Homocysteine + O-Acetyl-L-serine => Acetate + H+ + (2R)-2-azaniumyl-4-{[(2R)-2-azaniumyl-2-carboxylatoethyl]sulfanyl}butanoate | cytosol | 2.5.1.134 | - | -
Acetyl-CoA:L-homoserine O-acetyltransferase | Acetyl-CoA + L-Homoserine => O-Acetyl-L-homoserine + CoA | cytosol | 2.3.1.31 | sans:DK43_06915 | -
O-Acetyl-L-Homoserine:Hydrogen Sulfide S-(3-Amino-3-Carboxypropyl)Transferase | H2S + O-Acetyl-L-homoserine => Acetate + Homocysteine | cytosol | 2.5.1.49, 4.2.99.10 | mbry:B1812_01580 | -
O-Acetyl-L-Homoserine Succinate-Lyase (Adding Cysteine) | L-Cysteine + O-Acetyl-L-homoserine => Acetate + H+ + Cystathionine | cytosol | 2.5.1.48 | sans:DK43_07855 | -
L-Serine hydro-lyase (deaminating) | L-Serine <=> Dehydroalanine + H2O | cytosol | 4.3.1.17 | sans:DK43_00240 or sans:DK43_00245 | -
3-Mercaptolactate:NAD+ oxidoreductase | 3-Mercaptolactate + NAD <=> NADH + H+ + Mercaptopyruvate | cytosol | 1.1.1.27 | sang:SAIN_0975 or sang:SAIN_1190 | -
Serine Acetyltransferase | Acetyl-CoA + L-Serine <=> O-Acetyl-L-serine + CoA | cytosol | 2.3.1.30 | sans:DK43_01940 or mpl:Mpal_1220 or sans:DK43_00855 | -
Cysteine Synthase | H2S + O-Acetyl-L-serine => Acetate + L-Cysteine | cytosol | 2.5.1.47, 2.5.1.65 | sans:DK43_08085 | -
L-Cysteine Hydrogen-Sulfide-Lyase (Deaminating; Pyruvate-Forming) | L-Cysteine + H2O => H2S + NH3 + Pyruvate + H+ | cytosol | 4.1.99.1, 4.4.1.1, 4.4.1.28 | sans:DK43_07850 | -
Putrescine Aminopropyltransferase | S-Adenosylmethioninamine + Putrescine <=> Spermidine + H+ + 5-Methylthioadenosine | cytosol | 2.5.1.16 | dat:HRM2_06250 | -
S-Adenosylmethioninamine:Spermidine 3-Aminopropyltransferase | Spermine + H+ + 5-Methylthioadenosine <=> Spermidine + S-Adenosylmethioninamine | cytosol | 2.5.1.16, 2.5.1.22 | dat:HRM2_06250 | -